Inorganic Ion Transport and Metabolism in Campylobacter coli
Subsystem of KBase model GCF_001483845.1, a genome-scale metabolic model of Campylobacter coli. It holds 6 reactions and 10 genes.
The model file names no subsystems; reactions are grouped by the subsystem or pathway that their identifiers have in BiGG, VMH, KEGG or MetaCyc, so a group may be only a fragment of its pathway.

reaction | equation | compartment | EC | gene rule | PMID
Cadmium-translocating P-type ATPase | H2O [cytosol] + ATP [cytosol] + Cd2+ [cytosol] => ADP [cytosol] + Phosphate [cytosol] + H+ [cytosol] + Cd2+ [extracellular space] | several | 3.6.3.3, 3.6.3.46, 3.A.3.-.- | ATE51_RS03190 and ATE51_RS03205 | -
phosphate-transporting ATPase | H2O [cytosol] + ATP [cytosol] + Phosphate [extracellular space] <=> ADP [cytosol] + 2 Phosphate [cytosol] + H+ [cytosol] | several | 3.6.3.27, 3.A.1.7.-, 7.3.2.1 | ATE51_RS05870 and ATE51_RS05875 and ATE51_RS05865 and ATE51_RS05860 | -
zinc transport via ABC system | H2O [cytosol] + ATP [cytosol] + Zn2+ [extracellular space] => ADP [cytosol] + Phosphate [cytosol] + Zn2+ [cytosol] + H+ [cytosol] | several | 3.A.1.15.-, 7.2.2.s | ATE51_RS04785 and ATE51_RS10290 and ATE51_RS10280 and ATE51_RS10285 | -
ATP phosphohydrolase (ferric-ion-transporting) | H2O [cytosol] + ATP [cytosol] + fe3 [extracellular space] => ADP [cytosol] + Phosphate [cytosol] + H+ [cytosol] + fe3 [cytosol] | several | 3.6.3.30, 7.2.2.e | - | -
Mercury (Hg+2) ABC transporter | H2O [cytosol] + ATP [cytosol] + Hg2+ [cytosol] => ADP [cytosol] + Phosphate [cytosol] + H+ [cytosol] + Hg2+ [extracellular space] | several | - | ATE51_RS03190 and ATE51_RS03205 | -
Hydrogen sulfide oxidation | Sulfate + H+ => 2 O2 + H2S | cytosol | - | - | -

Genes: ATE51_RS03190, ATE51_RS03205, ATE51_RS05870, ATE51_RS05875, ATE51_RS05865, ATE51_RS05860, ATE51_RS04785, ATE51_RS10290, ATE51_RS10280, ATE51_RS10285